1639.993 (emmamglass/PATHGENN): Vitamin B6 metabolism
Organism: Listeria monocytogenes
12 reactions and 10 genes.
The model file names no subsystems; reactions are grouped by the subsystem or pathway that their identifiers have in BiGG, VMH, KEGG or MetaCyc, so a group may be only a fragment of its pathway.
Gene identifiers with a prefix, such as gma:AciX8_4547, appear to be sequence matches in KEGG and can belong to other species.

- Pyridoxol + NADP <-> Pyridoxal + NADPH + H+ in the cytosol. PYRIDOXINE-4-DEHYDROGENASE-RXN (EC 1.1.1.65), encoded by gma:AciX8_4547 or sli:Slin_6541 or bur:Bcep18194_B2855 or halq:Hrr1229_015230.
- ATP + Pyridoxal <-> Pyridoxal phosphate + ADP + H+ in the cytosol. Rxnbwi-11.D (EC 2.7.1.35), encoded by lmt:LMRG_00349 or rsk:RSKD131_0231.
- 4-(Phosphonooxy)-threonine + H2O -> 4-Hydroxy-L-threonine + Phosphate in the cytosol. O-Phospho-4-hydroxy-L-threonine phospho-lyase (adding water) (EC 4.2.3.1), encoded by lmo:lmo2546.
- ATP + Pyridoxol <-> Pyridoxine phosphate + ADP + H+ in the cytosol. 2.7.1.35 (Plastidal) (EC 2.7.1.-), encoded by lmt:LMRG_00349 or rsk:RSKD131_0231.
- O2 + Pyridoxine phosphate -> Pyridoxal phosphate + H2O2 in the cytosol. 1.4.3.5 (Plastidal), encoded by metz:METMT2_0748.
- PM + ATP <-> Pyridoxamine phosphate + ADP + H+ in the cytosol. 2.7.1.35 (Plastidal), encoded by lmt:LMRG_00349 or rsk:RSKD131_0231.
- H2O + O2 + Pyridoxamine phosphate -> NH3 + Pyridoxal phosphate + H2O2 in the cytosol. 1.4.3.5 (Plastidal), encoded by metz:METMT2_0748.
- NAD + 4-(Phosphonooxy)-threonine <-> 2-Amino-3-oxo-4-phosphonooxybutyrate + NADH + H+ in the cytosol. NAD-dependent threonine 4-phosphate dehydrogenase (EC 1.1.1.262), encoded by rhj:HZY79_12550.
- H+ + 2-Amino-3-oxo-4-phosphonooxybutyrate -> 3-Amino-2-oxopropyl phosphate + CO2 in the cytosol. rxn05116, encoded by rhj:HZY79_12550.
- 4-(Phosphonooxy)-threonine + 2-Oxoglutarate <-> 2-Oxo-3-hydroxy-4-phosphobutanoate + L-Glutamate in the cytosol. O-Phospho-4-hydroxy-L-threonine:2-oxoglutarate aminotransferase (EC 2.6.1.52), encoded by lmn:LM5578_0032.
- O2 + Pyridoxol -> H2O2 + Pyridoxal in the cytosol. Pyridoxine:oxygen oxidoreductase (deaminating) (EC 1.1.3.12, 1.4.3.5), encoded by metz:METMT2_0748.
- PM + H2O + O2 -> NH3 + H2O2 + Pyridoxal in the cytosol. Pyridoxamine:oxygen oxidoreductase (deaminating) (EC 1.4.3.5), encoded by metz:METMT2_0748.